chlorpyrifos degradation in Isoalcanivorax pacificus
Subsystem of Alcanivorax-pacificus (paromita98/RECONSTRUCTION-OF-GENOME-SCALE-METABOLIC-MODEL), a genome-scale metabolic model of Isoalcanivorax pacificus. It holds 3 reactions.

- H2O + DNTP ⇌ H+ + PNP + DETP in the cytosol. rxn03721 (EC 3.1.8.1), no gene assigned.
- H2O + Paraoxon ⇌ H+ + PNP + Diethylphosphoric acid in the cytosol. rxn03837 (EC 3.1.8.1), no gene assigned.
- H2O + Aryl dialkyl phosphate ⇌ H+ + Phenol + Dialkyl phosphate in the cytosol. rxn11584 (EC 3.1.8.1), no gene assigned.